P3_H11 (Mvgnu/glyclact): Cysteine Metabolism
Organism: an organism or community that the file does not name
8 reactions and 10 genes.
The model file names no subsystems; reactions are grouped by the subsystem or pathway that their identifiers have in BiGG, VMH, KEGG or MetaCyc, so a group may be only a fragment of its pathway.

- Cys Gly + H2O -> L-Cysteine + Glycine in the cytosol. Alanyl aminopeptidase (cys-gly) (EC 3.4.11.1, 3.4.11.2, 3.4.11.23, 3.4.13.-, 3.4.13.18), encoded by FBBCLEJG_00378 or FBBCLEJG_01904 or FBBCLEJG_02125.
- L-Cysteine + H2O -> Hydrogen sulfide + Ammonium + Pyruvate in the cytosol. Cysteine Desulfhydrase (EC 4.4.1.1, 4.4.1.28, 4.4.1.8), encoded by FBBCLEJG_00986 or FBBCLEJG_01491.
- O-Acetyl-L-serine + Hydrogen sulfide -> Acetate + L-Cysteine + H+ in the cytosol. Cysteine synthase (EC 2.5.1.47, 2.5.1.65), encoded by FBBCLEJG_00542 or FBBCLEJG_01492.
- 2-Oxoglutarate + L-Cysteine -> L-Glutamate + Mercaptopyruvate in the cytosol. Cysteine transaminase (EC 2.6.1.1, 2.6.1.3), encoded by FBBCLEJG_01128.
- Acetyl-CoA + L-Serine <-> O-Acetyl-L-serine + CoA in the cytosol. Serine O-acetyltransferase (EC 2.3.1.30), encoded by FBBCLEJG_02285.
- O-Acetyl-L-serine + Reduced thioredoxin + Thiosulfate -> Acetate + L-Cysteine + H+ + Sulfite + Oxidized thioredoxin in the cytosol. Cysteine synthase  Thiosulfate (EC 2.5.1.47, 2.5.1.49, 4.2.99.8), no gene assigned.
- 5 H+ + 3 NADPH + Sulfite -> 3 H2O + Hydrogen sulfide + 3 NADP+ in the cytosol. Sulfite reductase (NADPH2) (EC 1.8.1.2), encoded by FBBCLEJG_01907.
- 3'-Phosphoadenylyl sulfate + Reduced thioredoxin -> 2 H+ + Adenosine 3',5'-bisphosphate + Sulfite + Oxidized thioredoxin in the cytosol. Phosphoadenylyl-sulfate reductase (thioredoxin) (EC 1.8.4.8), no gene assigned.

Genes: FBBCLEJG_00378, FBBCLEJG_01904, FBBCLEJG_02125, FBBCLEJG_00986, FBBCLEJG_01491, FBBCLEJG_00542, FBBCLEJG_01492, FBBCLEJG_01128, FBBCLEJG_02285, FBBCLEJG_01907